One subsystem of AGORA2 Acinetobacter baumannii OIFC338, a genome-scale metabolic model of Acinetobacter baumannii OIFC338, version 2.01: 20 reactions and 8 genes.

- 2-Demethylmenaquinone 8 + S-Adenosyl-L-methionine <=> S-Adenosyl-L-homocysteine + proton + Menaquinone 8 in the cytosol. S-adenosylmethione:2-demthylmenaquinone methyltransferase (menaquinone 8), encoded by 903934.3.888.peg.
- S-Adenosyl-L-methionine + 2-Octaprenyl-3-methyl-5-hydroxy-6-methoxy-1,4-benzoquinone <=> S-Adenosyl-L-homocysteine + Ubiquinone-8 in the cytosol. 3-demethylubiquinone-9 3-o-methyltransferase (EC 2.1.1.64), encoded by 903934.3.2960_11.peg or 903934.3.2960_11.peg.
- chorismate => 4-hydroxybenzoate + Pyruvate in the cytosol. Chorismate pyruvate lyase (EC 4.1.3.40), encoded by 903934.3.152_1.peg.
- 4-hydroxybenzoate + all-trans-Octaprenyl diphosphate => 3-Octaprenyl-4-hydroxybenzoate + Diphosphate in the cytosol. Hydroxybenzoate octaprenyltransferase (EC 2.5.1.39), encoded by 903934.3.153_4.peg.
- 3-Octaprenyl-4-hydroxybenzoate + proton => 2-Octaprenylphenol + Carbon dioxide in the cytosol. Octaprenyl-hydroxybenzoate decarboxylase (EC 4.1.1.-), encoded by 903934.3.885_7.peg.
- 2-Octaprenylphenol + proton + Nicotinamide adenine dinucleotide phosphate - reduced + O2 => 2-Octaprenyl-6-hydroxyphenol + Water + Nicotinamide adenine dinucleotide phosphate in the cytosol. R04987 (EC 1.14.13.-), encoded by 903934.3.1856.peg.
- 2-Octaprenyl-6-hydroxyphenol + S-Adenosyl-L-methionine => 2-Octaprenyl-6-methoxyphenol + S-Adenosyl-L-homocysteine + proton in the cytosol. 2-octaprenyl-6-hydroxyphenol methylase (EC 2.1.1.222, 2.1.1.64), encoded by 903934.3.2960_11.peg or 903934.3.2960_11.peg.
- 2-Octaprenyl-6-methoxyphenol + O2 => 2-Octaprenyl-6-methoxy-1,4-benzoquinone + Water in the cytosol. 2-octaprenyl-6-methoxyphenol hydroxylase (EC 1.14.13.-), encoded by 903934.3.1855.peg.
- 2-Octaprenyl-6-methoxyphenol + 2 ATP + 3 Water + Nicotinamide adenine dinucleotide => 2-Octaprenyl-6-methoxy-1,4-benzoquinol + 2 ADP + 3 proton + Nicotinamide adenine dinucleotide - reduced + 2 hydrogenphosphate in the cytosol. 2-octaprenyl-6-methoxyphenol hydroxylase (anaerobic) (EC 1.14.13.-), no gene assigned.
- 2-Octaprenyl-6-methoxy-1,4-benzoquinol + S-Adenosyl-L-methionine => 2-Octaprenyl-3-methyl-6-methoxy- 1,4-benzoquinol + S-Adenosyl-L-homocysteine + proton in the cytosol. 2-Octaprenyl-6-methoxy-benzoquinol methylase (EC 2.1.1.201), no gene assigned.
- 2-Octaprenyl-3-methyl-6-methoxy- 1,4-benzoquinol + 2 ATP + 3 Water + Nicotinamide adenine dinucleotide => 2-Octaprenyl-3-methyl-5-hydroxy-6-methoxy-1,4-benzoquinol + 2 ADP + 3 proton + Nicotinamide adenine dinucleotide - reduced + 2 hydrogenphosphate in the cytosol. 2-Octaprenyl-3-methyl-6-methoxy-1,4-benzoquinol hydroxylase (anaerobic) (EC 1.14.13.-), no gene assigned.
- 2-Octaprenyl-3-methyl-5-hydroxy-6-methoxy-1,4-benzoquinol + S-Adenosyl-L-methionine => S-Adenosyl-L-homocysteine + proton + Ubiquinol-8 in the cytosol. 3-Dimethylubiquinonol 3-methyltransferase (EC 2.1.1.64), no gene assigned.
- 2-Octaprenylphenol + 2 ATP + 3 Water + Nicotinamide adenine dinucleotide => 2-Octaprenyl-6-hydroxyphenol + 2 ADP + 3 proton + Nicotinamide adenine dinucleotide - reduced + 2 hydrogenphosphate in the cytosol. 2-Octaprenylphenol hydroxylase (anaerobic), no gene assigned.
- 2-Oxoglutarate + proton + Isochorismate <=> 2-Succinyl-6-hydroxy-2,4-cyclohexadiene-1-carboxylate + Carbon dioxide + Pyruvate in the cytosol. 2 succinyl 6 hydroxy 2 4 cyclohexadiene 1 carboxylate synthase (EC 4.2.99.20, 2.2.1.9), no gene assigned.
- 2-Succinyl-6-hydroxy-2,4-cyclohexadiene-1-carboxylate => Water + o-Succinylbenzoate in the cytosol. O-succinylbenzoate-CoA synthase (EC 4.2.1.-), no gene assigned.
- ATP + Coenzyme A + o-Succinylbenzoate => AMP + Diphosphate + O-Succinylbenzoyl-CoA in the cytosol. o-succinylbenzoate-CoA ligase (EC 6.2.1.26), no gene assigned.
- O-Succinylbenzoyl-CoA => Coenzyme A + 1,4-Dihydroxy-2-naphthoate in the cytosol. naphthoate synthase (EC 4.1.3.36), no gene assigned.
- 1,4-Dihydroxy-2-naphthoate + proton + all-trans-Octaprenyl diphosphate => 2-Demethylmenaquinol 8 + Carbon dioxide + Diphosphate in the cytosol. 1,4-dihydroxy-2-naphthoate octaprenyltransferase (EC 2.5.1.74), no gene assigned.
- 2-Demethylmenaquinol 8 + S-Adenosyl-L-methionine => S-Adenosyl-L-homocysteine + proton + Menaquinol 8 in the cytosol. S-adenosylmethione:2-demthylmenaquinole methyltransferase (menaquinone 8) (EC 2.1.1.163), no gene assigned.
- chorismate <=> Isochorismate in the cytosol. isochorismate synthase (EC 5.4.99.6), encoded by ACIN7338_RS22880.

Subsystem: Ubiquinone and other terpenoid-quinone biosynthesis